# Valine, leucine and isoleucine biosynthesis - Azospirillum sp. B510
KEGG pathway azl00290
Organism: Azospirillum sp. B510 (Prokaryotes > Bacteria > Alphaproteobacteria > Azospirillum)
Projected from a reference pathway through KEGG orthologs, so not all of it need apply to this organism.
Only part of this genome's gene assignments is listed here.
Class: Metabolism > Amino acid metabolism

Valine/isoleucine biosynthesis, pyruvate => valine / 2-oxobutanoate => isoleucine (module M00019, complete in this genome):
1. Pyruvate => (S)-2-Acetolactate. (S)-2-Acetolactate + CO2 <=> 2 Pyruvate (R00226, EC 2.2.1.6). Catalysed by acetolactate synthase I/II/III large subunit: ilvB (AZL_021740), ilvB (AZL_a09620), AZL_a11060, ilvB (AZL_c00830); acetolactate synthase I/III small subunit: ilvH (AZL_021730).
2. (S)-2-Acetolactate <=> 3-Hydroxy-3-methyl-2-oxobutanoic acid (R05071, EC 1.1.1.86). Catalysed by ketol-acid reductoisomerase: ilvC (AZL_021700).
3. 3-Hydroxy-3-methyl-2-oxobutanoic acid <=> (R)-2,3-Dihydroxy-3-methylbutanoate. (R)-2,3-Dihydroxy-3-methylbutanoate + NADP+ <=> 3-Hydroxy-3-methyl-2-oxobutanoic acid + NADPH + H+ (R04440, EC 1.1.1.86). Catalysed by ketol-acid reductoisomerase: ilvC.
  Alternative to steps 2-3: (S)-2-Acetolactate => (R)-2,3-Dihydroxy-3-methylbutanoate. (R)-2,3-Dihydroxy-3-methylbutanoate + NADP+ <=> (S)-2-Acetolactate + NADPH + H+ (R04439, EC 1.1.1.86). Catalysed by ketol-acid reductoisomerase: ilvC.
4. (R)-2,3-Dihydroxy-3-methylbutanoate => 3-Methyl-2-oxobutanoic acid. (R)-2,3-Dihydroxy-3-methylbutanoate <=> 3-Methyl-2-oxobutanoic acid + H2O (R04441, EC 4.2.1.9). Catalysed by dihydroxy-acid dehydratase: ilvD (AZL_d00200).
5. 3-Methyl-2-oxobutanoic acid => L-Valine. L-Valine + 2-Oxoglutarate <=> 3-Methyl-2-oxobutanoic acid + L-Glutamate (R01214, EC 2.6.1.42). Catalysed by branched-chain amino acid aminotransferase: ilvE (AZL_001770), ilvE (AZL_a04880), AZL_a05910, ilvE (AZL_a06150), ilvE (AZL_c04960).
6. New starting compound: 2-Oxobutanoate => (S)-2-Aceto-2-hydroxybutanoate. Pyruvate + 2-Oxobutanoate <=> (S)-2-Aceto-2-hydroxybutanoate + CO2 (R08648, EC 2.2.1.6). Catalysed by acetolactate synthase I/II/III large subunit: ilvB, AZL_a11060; acetolactate synthase I/III small subunit: ilvH.
7. (S)-2-Aceto-2-hydroxybutanoate <=> (R)-3-Hydroxy-3-methyl-2-oxopentanoate (R05069, EC 1.1.1.86). Catalysed by ketol-acid reductoisomerase: ilvC.
8. (R)-3-Hydroxy-3-methyl-2-oxopentanoate <=> (R)-2,3-Dihydroxy-3-methylpentanoate. (R)-2,3-Dihydroxy-3-methylpentanoate + NADP+ <=> (R)-3-Hydroxy-3-methyl-2-oxopentanoate + NADPH + H+ (R05068, EC 1.1.1.86). Catalysed by ketol-acid reductoisomerase: ilvC.
9. (R)-2,3-Dihydroxy-3-methylpentanoate => (S)-3-Methyl-2-oxopentanoic acid. (R)-2,3-Dihydroxy-3-methylpentanoate <=> (S)-3-Methyl-2-oxopentanoic acid + H2O (R05070, EC 4.2.1.9). Catalysed by dihydroxy-acid dehydratase: ilvD.
10. (S)-3-Methyl-2-oxopentanoic acid => L-Isoleucine. L-Isoleucine + 2-Oxoglutarate <=> (S)-3-Methyl-2-oxopentanoic acid + L-Glutamate (R02199, EC 2.6.1.42). Catalysed by branched-chain amino acid aminotransferase: ilvE, AZL_a05910.

Leucine biosynthesis, 2-oxoisovalerate => 2-oxoisocaproate (module M00432, complete in this genome):
1. 3-Methyl-2-oxobutanoic acid + Acetyl-CoA => alpha-Isopropylmalate. alpha-Isopropylmalate + CoA <=> Acetyl-CoA + 3-Methyl-2-oxobutanoic acid + H2O (R01213, EC 2.3.3.13). Catalysed by 2-isopropylmalate synthase: leuA (AZL_022300), leuA (AZL_024210).
2. alpha-Isopropylmalate <=> (2R,3S)-3-Isopropylmalate. alpha-Isopropylmalate <=> 2-Isopropylmaleate + H2O (R03968, EC 4.2.1.33). Catalysed by 3-isopropylmalate/(R)-2-methylmalate dehydratase large subunit: leuC (AZL_023920); 3-isopropylmalate/(R)-2-methylmalate dehydratase small subunit: leuD (AZL_008890). Then: (2R,3S)-3-Isopropylmalate <=> 2-Isopropylmaleate + H2O (R04001, EC 4.2.1.33). Catalysed by 3-isopropylmalate/(R)-2-methylmalate dehydratase large subunit: leuC; 3-isopropylmalate/(R)-2-methylmalate dehydratase small subunit: leuD.
3. (2R,3S)-3-Isopropylmalate => 4-Methyl-2-oxopentanoate. (2R,3S)-3-Isopropylmalate + NAD+ <=> (2S)-2-Isopropyl-3-oxosuccinate + NADH + H+ (R04426, EC 1.1.1.85). Catalysed by 3-isopropylmalate dehydrogenase: leuB (AZL_008900). Then: 4-Methyl-2-oxopentanoate + CO2 <=> (2S)-2-Isopropyl-3-oxosuccinate (R01652). Non-enzymatic.

Isoleucine biosynthesis, pyruvate => 2-oxobutanoate (module M00535, partly present):
1. Pyruvate => (R)-2-Methylmalate. Reaction R07399.
2. (R)-2-Methylmalate => 2-Methylmaleate. (R)-2-Methylmalate <=> 2-Methylmaleate + H2O (R03896, EC 4.2.1.35). Catalysed by 3-isopropylmalate/(R)-2-methylmalate dehydratase large subunit: leuC; 3-isopropylmalate/(R)-2-methylmalate dehydratase small subunit: leuD.
3. 2-Methylmaleate => D-erythro-3-Methylmalate. 2-Methylmaleate + H2O <=> D-erythro-3-Methylmalate (R03898, EC 4.2.1.35). Catalysed by 3-isopropylmalate/(R)-2-methylmalate dehydratase large subunit: leuC; 3-isopropylmalate/(R)-2-methylmalate dehydratase small subunit: leuD.
4. D-erythro-3-Methylmalate => 2-Oxobutanoate. 2-Oxobutanoate + CO2 + NADH + H+ <=> D-erythro-3-Methylmalate + NAD+ (R00994, EC 1.1.1.85). Catalysed by 3-isopropylmalate dehydrogenase: leuB.

Further reactions:
  L-Threonine => 2-Oxobutanoate. L-Threonine <=> 2-Oxobutanoate + Ammonia (R00996, EC 4.3.1.19). Catalysed by threonine dehydratase: tdcB (AZL_013420), tdcB (AZL_b03420), tdcB (AZL_c02390).
  L-Leucine <=> 4-Methyl-2-oxopentanoate. L-Leucine + 2-Oxoglutarate <=> 4-Methyl-2-oxopentanoate + L-Glutamate (R01090, EC 2.6.1.42). Catalysed by branched-chain amino acid aminotransferase: ilvE, AZL_a05910.

Modules complete in this genome:
  Valine/isoleucine biosynthesis, pyruvate => valine / 2-oxobutanoate => isoleucine (M00019)
  Isoleucine biosynthesis, threonine => 2-oxobutanoate => isoleucine (M00570)
  Leucine biosynthesis, 2-oxoisovalerate => 2-oxoisocaproate (M00432)
